One subsystem of ML_bin_33_pep (JianfengLiu1/Biohydrogen_GEMs_iMeta), a genome-scale metabolic model of an organism or community that the file does not name: 58 reactions and 43 genes.
The model file names no subsystems; reactions are grouped by the subsystem or pathway that their identifiers have in BiGG, VMH, KEGG or MetaCyc, so a group may be only a fragment of its pathway.

reaction | equation | compartment | EC | gene rule | PMID
4-amino-4-deoxychorismate synthase | Chorismate + L-Glutamine -> 4-amino-4-deoxychorismate + L-Glutamate | cytosol | 2.6.1.85 | ML_bin_33_GM002004 | -
4-aminobenzoate synthase | 4-amino-4-deoxychorismate -> 4-Aminobenzoate + H+ + Pyruvate | cytosol | 4.1.3.38 | ML_bin_33_GM001497 | -
Dihydropteroate synthase | 4-Aminobenzoate + 6-hydroxymethyl-dihydropterin pyrophosphate -> Dihydropteroate + Diphosphate | cytosol | 2.5.1.15 | ML_bin_33_GM001475 | -
Dihydrofolate synthase | ATP + Dihydropteroate + L-Glutamate -> ADP + 7,8-Dihydrofolate + H+ + Phosphate | cytosol | 6.3.2.12, 6.3.2.17 | ML_bin_33_GM000680 | -
Dihydrofolate reductase | 7,8-Dihydrofolate + H+ + NADPH <-> NADP+ + 5,6,7,8-Tetrahydrofolate | cytosol | 1.5.1.3 | ML_bin_33_GM000605 or ML_bin_33_GM002046 | -
1-deoxy-D-xylulose 5-phosphate synthase | Glyceraldehyde 3-phosphate + H+ + Pyruvate -> CO2 + 1-deoxy-D-xylulose 5-phosphate | cytosol | 2.2.1.7 | ML_bin_33_GM001397 | -
1-deoxy-D-xylulose reductoisomerase | 1-deoxy-D-xylulose 5-phosphate + H+ + NADPH -> 2-C-methyl-D-erythritol 4-phosphate + NADP+ | cytosol | 1.1.1.267 | ML_bin_33_GM001146 | -
2-C-methyl-D-erythritol 4-phosphate cytidylyltransferase | 2-C-methyl-D-erythritol 4-phosphate + CTP + H+ -> 4-(cytidine 5'-diphospho)-2-C-methyl-D-erythritol + Diphosphate | cytosol | 2.7.7.60 | ML_bin_33_GM000172 | -
Pyridoxine 5'-phosphate synthase | 1-deoxy-D-xylulose 5-phosphate + NAD+ + O-Phospho-4-hydroxy-L-threonine -> CO2 + 2 H2O + H+ + NADH + Pyridoxine 5'-phosphate + Phosphate | cytosol | - | ML_bin_33_GM001151 or (ML_bin_33_GM001151 and ML_bin_33_GM001748) | -
Pyridoxine 5'-phosphate oxidase (anaerboic | NAD+ + Pyridoxine 5'-phosphate -> H+ + NADH + Pyridoxal 5'-phosphate | cytosol | - | - | -
D-alanine transaminase | D-Alanine + Pyridoxal 5'-phosphate -> Pyridoxamine 5'-phosphate + Pyruvate | cytosol | - | ML_bin_33_GM001327 | -
Alanine transaminase | L-Alanine + Pyridoxal 5'-phosphate -> Pyridoxamine 5'-phosphate + Pyruvate | cytosol | - | ML_bin_33_GM001327 | -
Pyridoxal 5-phosphate phosphatase | H2O + Pyridoxal 5'-phosphate -> Phosphate + Pyridoxal | cytosol | 3.1.3.74 | ML_bin_33_GM000425 | -
Pyridoxal kinase | ATP + Pyridoxal -> ADP + H+ + Pyridoxal 5'-phosphate | cytosol | 2.7.1.35 | - | -
Pyridoxal 5-phosphate synthase | Glyceraldehyde 3-phosphate + L-Glutamine + D-Ribulose 5-phosphate <-> L-Glutamate + 3 H2O + H+ + Phosphate + Pyridoxal 5'-phosphate | cytosol | 4.3.3.6 | - | -
O-Phospho-4-hydroxy-L-threonine:2-oxoglutarate aminotransferase | L-Glutamate + 2-Oxo-3-hydroxy-4-phosphobutanoate <-> 2-Oxoglutarate + O-Phospho-4-hydroxy-L-threonine | cytosol | 2.6.1.52 | - | -
5-amino-6-(5-phosphoribosylamino)uracil reductase | 5-Amino-6-(5'-phosphoribosylamino)uracil + H+ + NADPH -> 5-Amino-6-(5'-phosphoribitylamino)uracil + NADP+ | cytosol | 1.1.1.193 | ML_bin_33_GM001970 | -
Pyrimidine phosphatase | 5-Amino-6-(5'-phosphoribitylamino)uracil + H2O -> 4-(1-D-Ribitylamino)-5-aminouracil + Phosphate | cytosol | 3.1.3.-, 3.1.3.104 | ML_bin_33_GM000981 | -
Riboflavin synthase | 4-(1-D-Ribitylamino)-5-aminouracil + 3,4-dihydroxy-2-butanone 4-phosphate -> 6,7-Dimethyl-8-(1-D-ribityl)lumazine + 2 H2O + Phosphate | cytosol | 2.5.1.78, 2.5.1.9 | ML_bin_33_GM000981 | -
Riboflavin synthase | 2 6,7-Dimethyl-8-(1-D-ribityl)lumazine -> 4-(1-D-Ribitylamino)-5-aminouracil + Riboflavin C17H20N4O6 | cytosol | 2.5.1.9 | ML_bin_33_GM000981 | -
Riboflavin kinase | ATP + Riboflavin C17H20N4O6 -> ADP + FMN C17H19N4O9P + H+ | cytosol | 2.7.1.26 | ML_bin_33_GM002029 | -
FMN adenylyltransferase | ATP + FMN C17H19N4O9P + H+ -> FAD + Diphosphate | cytosol | 2.7.7.2 | ML_bin_33_GM002029 | -
Cob I yrinate a c diamide adenosyltransferase 1 | ATP + Cob-I-yrinate-a-c-diamide + H+ <-> Adenosyl-cobyrinate-a-c-diamide + Inorganic triphosphate | cytosol | - | ML_bin_33_GM001349 | -
Cob I yrinate a c diamide adenosyltransferase 2 | ATP + Cob-I-yrinate-a-c-diamide + H2O -> Adenosyl-cobyrinate-a-c-diamide + Phosphate + Diphosphate | cytosol | - | - | -
3,4-Dihydroxy-2-butanone-4-phosphate synthase | D-Ribulose 5-phosphate -> 3,4-dihydroxy-2-butanone 4-phosphate + Formate | cytosol | 4.1.99.12 | - | -
1-hydroxy-2-methyl-2-(E)-butenyl 4-diphosphate reductase (dmpp) | 1-hydroxy-2-methyl-2-(E)-butenyl 4-diphosphate + H+ + NADH -> Dimethylallyl diphosphate + H2O + NAD+ | cytosol | 1.17.1.2 | ML_bin_33_GM001443 or ML_bin_33_GM001534 | -
Dimethylallyltranstransferase | Dimethylallyl diphosphate + Isopentenyl diphosphate -> Geranyl diphosphate + Diphosphate | cytosol | 2.5.1.1 | ML_bin_33_GM001273 | -
Geranyltranstransferase | Geranyl diphosphate + Isopentenyl diphosphate -> Farnesyl diphosphate + Diphosphate | cytosol | 2.5.1.10 | ML_bin_33_GM001273 | -
Octaprenyl pyrophosphate synthase | Farnesyl diphosphate + 5 Isopentenyl diphosphate -> All-trans-Octaprenyl diphosphate + 5 Diphosphate | cytosol | 2.5.1.90 | - | -
1,4-dihydroxy-2-naphthoate octaprenyltransferase | 1,4-Dihydroxy-2-naphthoate + H+ + All-trans-Octaprenyl diphosphate -> 2-Demethylmenaquinol 8 + CO2 + Diphosphate | cytosol | 2.5.1.74 | ML_bin_33_GM000624 | -
S-adenosylmethione:2-demthylmenaquinole methyltransferase (menaquinone 8) | 2-Demethylmenaquinol 8 + S-Adenosyl-L-methionine -> S-Adenosyl-L-homocysteine + H+ + Menaquinol 8 | cytosol | 2.1.1.163 | ML_bin_33_GM000765 | -
Undecaprenyl diphosphate synthase | Farnesyl diphosphate + 8 Isopentenyl diphosphate + H+ -> 8 Diphosphate + Undecaprenyl diphosphate | cytosol | 2.5.1.31 | ML_bin_33_GM001743 | -
Erythrose 4-phosphate dehydrogenase | D-Erythrose 4-phosphate + H2O + NAD+ <-> 4-Phospho-D-erythronate + 2 H+ + NADH | cytosol | 1.2.1.72 | ML_bin_33_GM000771 | -
Erythronate 4-phosphate (4per) dehydrogenase | 4-Phospho-D-erythronate + NAD+ <-> H+ + NADH + 2-Oxo-3-hydroxy-4-phosphobutanoate | cytosol | 1.1.1.290 | ML_bin_33_GM001459 | -
GDP diphosphokinase | ATP + GDP -> AMP + H+ + Guanosine 3',5'-bis(diphosphate) | cytosol | 2.7.6.5 | ML_bin_33_GM001322 | -
Guanosine-3',5'-bis(diphosphate) 3'-diphosphatase | H2O + Guanosine 3',5'-bis(diphosphate) -> GDP + Diphosphate | cytosol | 3.1.7.2 | ML_bin_33_GM001322 or ML_bin_33_GM001674 | -
GTP cyclohydrolase I | GTP + H2O -> 2-Amino-4-hydroxy-6-(erythro-1,2,3-trihydroxypropyl)dihydropteridine triphosphate + Formate + H+ | cytosol | 3.5.4.16 | ML_bin_33_GM001734 | -
Dihydroneopterin triphosphate pyrophosphatase | 2-Amino-4-hydroxy-6-(erythro-1,2,3-trihydroxypropyl)dihydropteridine triphosphate + H2O -> Dihydroneopterin monophosphate + H+ + Diphosphate | cytosol | 3.6.1.67 | ML_bin_33_GM002053 | -
Dihydroneopterin monophosphate dephosphorylase | Dihydroneopterin monophosphate + H2O -> Dihydroneopterin + Phosphate | cytosol | 3.6.1.- | ML_bin_33_GM002053 | -
Dihydroneopterin aldolase reversible | Dihydroneopterin <-> 6-hydroxymethyl dihydropterin + Glycolaldehyde | cytosol | 4.1.2.25 | - | -
6-hydroxymethyl-dihydropterin pyrophosphokinase | 6-hydroxymethyl dihydropterin + ATP -> 6-hydroxymethyl-dihydropterin pyrophosphate + AMP + H+ | cytosol | 2.7.6.3 | ML_bin_33_GM000251 | -
GTP diphosphokinase | ATP + GTP -> AMP + Guanosine 3'-diphosphate 5'-triphosphate + H+ | cytosol | 2.7.6.5 | ML_bin_33_GM001322 | -
Guanosine 3'-diphosphate 5'-triphosphate 3'-diphosphatase | Guanosine 3'-diphosphate 5'-triphosphate + H2O -> GTP + Diphosphate | cytosol | 3.1.7.2 | ML_bin_33_GM001674 | -
1-hydroxy-2-methyl-2-(E)-butenyl 4-diphosphate reductase (ipdp) | 1-hydroxy-2-methyl-2-(E)-butenyl 4-diphosphate + H+ + NADH -> H2O + Isopentenyl diphosphate + NAD+ | cytosol | 1.17.1.2 | ML_bin_33_GM001443 or ML_bin_33_GM001534 | -
2-C-methyl-D-erythritol 2,4-cyclodiphosphate synthase | 2-phospho-4-(cytidine 5'-diphospho)-2-C-methyl-D-erythritol -> 2-C-methyl-D-erythritol 2,4-cyclodiphosphate + CMP | cytosol | 4.6.1.12 | ML_bin_33_GM000694 | -
NAD diphosphatase | H2O + NAD+ -> AMP + 2 H+ + NMN | cytosol | 3.6.1.22, 3.6.1.9 | ML_bin_33_GM000954 or ML_bin_33_GM001432 | -
Nicotinamide-nucleotide adenylyltransferase | ATP + H+ + NMN -> NAD+ + Diphosphate | cytosol | 2.7.7.1, 2.7.7.18 | ML_bin_33_GM000631 | -
Nicotinamide-nucleotide amidase | H2O + NMN -> Ammonium + Nicotinate D-ribonucleotide | cytosol | 3.5.1.42 | ML_bin_33_GM000391 | -
NAD kinase | ATP + NAD+ -> ADP + H+ + NADP+ | cytosol | 2.7.1.23 | ML_bin_33_GM001746 | -
NAD synthase (nh3) | ATP + Deamino-NAD+ + Ammonium -> AMP + H+ + NAD+ + Diphosphate | cytosol | 6.3.1.5, 6.3.5.1 | ML_bin_33_GM000134 | -
Naphthoate synthase | O-Succinylbenzoyl-CoA -> CoA + 1,4-Dihydroxy-2-naphthoate | cytosol | 4.1.3.36 | - | -
Pantetheine-phosphate adenylyltransferase | ATP + H+ + Pantetheine 4'-phosphate -> Dephospho-CoA + Diphosphate | cytosol | 2.7.7.3 | ML_bin_33_GM000855 | -
Dephospho-CoA kinase | ATP + Dephospho-CoA -> ADP + CoA + H+ | cytosol | 2.7.1.24 | ML_bin_33_GM001679 | -
Quinolinate synthase | Dihydroxyacetone phosphate + Iminoaspartate -> 2 H2O + Phosphate + Quinolinate | cytosol | 2.5.1.72 | ML_bin_33_GM000217 | -
Nicotinate-nucleotide diphosphorylase (carboxylating) | 2 H+ + 5-Phospho-alpha-D-ribose 1-diphosphate + Quinolinate -> CO2 + Nicotinate D-ribonucleotide + Diphosphate | cytosol | 2.4.2.19 | ML_bin_33_GM001594 | -
Ribosylnicotinamide kinase | ATP + N Ribosylnicotinamide -> ADP + H+ + NMN | cytosol | 2.7.1.22 | - | -
Thiamine kinase | ATP + Thiamin -> ADP + H+ + Thiamin monophosphate | cytosol | 2.7.1.89 | ML_bin_33_GM001474 | -
Thiamine-phosphate kinase | ATP + Thiamin monophosphate -> ADP + Thiamine diphosphate | cytosol | 2.7.4.16 | ML_bin_33_GM001164 | -

Subsystem: Cofactor and Prosthetic Group Biosynthesis